Bordetella_SEED_model (YongNie-PKU/GSMM-models): Cyanoamino acid metabolism
Organism: an organism or community that the file does not name
3 reactions and 13 genes.
The model file names no subsystems; reactions are grouped by the subsystem or pathway that their identifiers have in BiGG, VMH, KEGG or MetaCyc, so a group may be only a fragment of its pathway.

- L-Glutamate + L-3-Cyanoalanine <=> H2O + gamma-Glutamyl-beta-cyanoalanine in the cytosol_0. (5-Glutamyl)-peptide:amino-acid 5-glutamyltransferase (EC 2.3.2.2), encoded by ASC66063.1 or ASC63390.1 or ASC63975.1 or ASC68967.1 or ASC63837.1 or ASC65470.1 or ASC68197.1 or ASC66471.1 or ASC66210.1.
- Formamide <=> H2O + HCN in the cytosol_0. formamide hydro lyase cyanide forming (EC 2.7.1.59, 4.2.1.66, 5.1.3.8), encoded by ASC63317.1 or ASC65323.1.
- (Z)-Phenylacetaldehyde oxime <=> H2O + Benzyl cyanide in the cytosol_0. (Z)-phenylacetaldehyde-oxime hydro-lyase (EC 4.99.1.7), encoded by ASC64034.1 or ASC66919.1.

Genes: ASC66063.1, ASC63390.1, ASC63975.1, ASC68967.1, ASC63837.1, ASC65470.1, ASC68197.1, ASC66471.1, ASC66210.1, ASC63317.1, ASC65323.1, ASC64034.1, ASC66919.1